# Caprolactam degradation - Acidovorax sp. DW039
KEGG pathway aciq00930
Organism: Acidovorax sp. DW039 (Prokaryotes > Bacteria > Betaproteobacteria > Acidovorax)
The steps and any description are KEGG's general ones. This genome's genes are matched to them by orthology.
Class: Metabolism > Xenobiotics biodegradation and metabolism

Reactions
epsilon-Caprolactone => 6-Hydroxyhexanoic acid. epsilon-Caprolactone + H2O <=> 6-Hydroxyhexanoic acid (R03751, EC 3.1.1.17). Catalysed by gluconolactonase: ACDW_09910, ACDW_35220.
5-Carboxy-2-pentenoyl-CoA => (3S)-3-Hydroxyadipyl-CoA. 5-Carboxy-2-pentenoyl-CoA + H2O <=> (3S)-3-Hydroxyadipyl-CoA (R06942, EC 4.2.1.17). Catalysed by enoyl-CoA hydratase: ACDW_12720, ACDW_43790.
